Cysteine and methionine metabolism in Bacillus subtilis XF-1
Subsystem of Path2Models BMID000000142121, a genome-scale metabolic model of Bacillus subtilis XF-1. It holds 35 reactions and 32 genes.
The model assigns no subsystems; reactions are grouped by the KEGG pathway of their KEGG reaction, so a group may be only a fragment of its pathway. Arrows are two-way because the pipeline did not curate directions.

1. ATP:L-aspartate 4-phosphotransferase (MNXR861_i), EC 2.7.2.4
   ATP + L-aspartate(1-) <-> 4-phosphonato-L-aspartic acid(2-) + ADP  (intracellular)
   Genes: C663_0372 or C663_1721 or C663_2691

2. L-Aspartate-4-semialdehyde:NADP+ oxidoreductase (phosphorylating) (MNXR832_i), EC 1.2.1.11
   H(+) + 4-phosphonato-L-aspartic acid(2-) + NADPH <-> L-aspartate 4-semialdehyde + NADP(+) + phosphate  (intracellular)
   Genes: C663_1720

3. L-Homoserine:NAD+ oxidoreductase (MNXR3044_i), EC 1.1.1.3
   H(+) + NADH(2-) + L-aspartate 4-semialdehyde <-> L-homoserine zwitterion + NAD(+)  (intracellular)
   Genes: C663_3084

4. L-homoserine:NADP+ oxidoreductase (MNXR3045_i), EC 1.1.1.3
   H(+) + L-aspartate 4-semialdehyde + NADPH <-> L-homoserine zwitterion + NADP(+)  (intracellular)
   Genes: C663_3084

5. Succinyl-CoA:L-homoserine O-succinyltransferase (MNXR3051_i), EC 2.3.1.46
   CoA + O-succinyl-L-homoserinate(1-) <-> L-homoserine zwitterion + succinyl-CoA(5-)  (intracellular)
   Genes: C663_2063

6. 3-Mercaptolactate:NAD+ oxidoreductase (MNXR31849_i), EC 1.1.1.27
   H(+) + NADH(2-) + 3-mercaptopyruvate <-> NAD(+) + 3-Mercaptolactate  (intracellular)
   Genes: C663_0295

7. 5-Methylthio-5-deoxy-D-ribose-1-phosphate ketol-isomerase (MNXR3650_i), EC 5.3.1.23
   S-methyl-5-thio-alpha-D-ribose 1-phosphate(2-) <-> S-methyl-5-thio-D-ribulose 1-phosphate(2-)  (intracellular)
   Genes: C663_1396

8. ATP:S5-methyl-5-thio-D-ribose 1-phosphotransferase (MNXR55736_i), EC 2.7.1.100
   H(+) + S-methyl-5-thio-alpha-D-ribose 1-phosphate(2-) + ADP <-> ATP + 5-S-methyl-5-thio-alpha-D-ribofuranose  (intracellular)
   Genes: C663_1397

9. Methylthioadenosine methylthioribohydrolase (MNXR55735_i), EC 3.2.2.16, 3.2.2.9
   adenine + 5-S-methyl-5-thio-alpha-D-ribofuranose <-> 5'-S-methyl-5'-thioadenosine + H2O  (intracellular)
   Genes: C663_2564

10. S-adenosylmethioninamine:putrescine 3-aminopropyltransferase (MNXR4892_i), EC 2.5.1.16
   H(+) + spermidine(3+) + 5'-S-methyl-5'-thioadenosine <-> putrescine + S-adenosylmethioninaminium  (intracellular)
   Genes: C663_3655

11. S-adenosyl-L-methionine carboxy-lyase [(5-deoxy-5-adenosyl)(3-aminopropyl)methylsulfonium-forming] (MNXR484_i), EC 4.1.1.50
   H(+) + S-adenosyl-L-methionine <-> CO(2) + S-adenosylmethioninaminium  (intracellular)
   Genes: C663_2746

12. S-adenosylmethioninamine:spermidine 3-aminopropyltransferase (MNXR4895_i), EC 2.5.1.16, 2.5.1.22
   H(+) + 5'-S-methyl-5'-thioadenosine + spermine(4+) <-> spermidine(3+) + S-adenosylmethioninaminium  (intracellular)
   Genes: C663_3655

13. L-cystathionine L-homocysteine-lyase (deaminating; pyruvate-forming) (MNXR1361_i), EC 4.4.1.8
   H2O + L-cystathionine dizwitterion <-> homocysteine zwitterion + NH4(+) + pyruvate  (intracellular)
   Genes: C663_2562 or C663_3004

14. 5-Methyltetrahydropteroyltri-L-glutamate:L-homocysteine S-methyltransferase (MNXR7613_i), EC 2.1.1.14
   homocysteine zwitterion + 5-methyltetrahydropteroyltri-L-glutamate(4-) <-> tetrahydropteroyltri-L-glutamate(4-) + L-methionine zwitterion  (intracellular)
   Genes: C663_1357 or C663_3813 or C663_0229 or C663_1125

15. R07396 (MNXR32571_i), EC 2.6.1.2, 2.6.1.42, 2.6.1.5, 2.6.1.57, 2.6.1.6, 2.6.1.73
   4-methylthio-2-oxobutanoate + L-glutamate <-> 2-oxoglutarate + L-methionine zwitterion  (intracellular)
   Genes: C663_1399

16. L-cysteate:2-oxoglutarate aminotransferase (MNXR31786_i), EC 2.6.1.1
   2-oxoglutarate + L-cysteate(1-) <-> 3-sulfonatopyruvate(2-) + L-glutamate  (intracellular)
   Genes: C663_0981 or C663_2110

17. 3-sulfino-L-alanine:2-oxoglutarate aminotransferase (MNXR54915_i), EC 2.6.1.-, 2.6.1.1
   2-oxoglutarate + 3-sulfino-L-alanine <-> 3-sulfinyl-pyruvate + L-glutamate  (intracellular)
   Genes: C663_0981 or C663_2110

18. L-Cysteine:2-oxoglutarate aminotransferase (MNXR30967_i), EC 2.6.1.1, 2.6.1.3
   2-oxoglutarate + L-cysteine zwitterion <-> 3-mercaptopyruvate + L-glutamate  (intracellular)
   Genes: C663_0981 or C663_2110

19. L-cysteine:2-oxoglutarate aminotransferase (MNXR1357_i), EC 2.6.1.1
   2-oxoglutarate + L-cysteine zwitterion <-> 3-mercaptopyruvate + glutamate(1-)  (intracellular)
   Genes: C663_0981 or C663_2110

20. ATP:L-methionine S-adenosyltransferase (MNXR3487_i), EC 2.5.1.6
   H2O + ATP + L-methionine zwitterion <-> diphosphate(3-) + S-adenosyl-L-methionine + phosphate  (intracellular)
   Genes: C663_2903

21. S-Adenosyl-L-methionine:L-homocysteine S-methyltransferase (MNXR2929_i), EC 2.1.1.-, 2.1.1.10
   H(+) + S-adenosyl-L-homocysteine + L-methionine zwitterion <-> homocysteine zwitterion + S-adenosyl-L-methionine  (intracellular)
   Genes: C663_0229 or C663_1125 or C663_1357 or C663_3813

22. S-(5-deoxy-D-ribos-5-yl)-L-homocysteine homocysteine-lyase [(4S)-4,5-dihydroxypentan-2,3-dione-forming] (MNXR4623_i), EC 4.4.1.21
   homocysteine zwitterion + (S)-4,5-dihydroxypentane-2,3-dione <-> S-(5-deoxy-D-ribos-5-yl)-L-homocysteine zwitterion  (intracellular)
   Genes: C663_2916

23. S-Adenosyl-L-homocysteine homocysteinylribohydrolase (MNXR579_i), EC 3.2.2.9
   adenine + S-(5-deoxy-D-ribos-5-yl)-L-homocysteine zwitterion <-> S-adenosyl-L-homocysteine + H2O  (intracellular)
   Genes: C663_2564

24. 5-Methyltetrahydrofolate:L-homocysteine S-methyltransferase (MNXR3495_i), EC 2.1.1.13, 2.1.1.14
   L-methionine zwitterion + (6S)-5,6,7,8-tetrahydrofolate <-> homocysteine zwitterion + 5-methyltetrahydrofolate(2-)  (intracellular)
   Genes: C663_0229 or C663_1125 or C663_1357 or C663_3813

25. Trimethylaminoacetate:L-homosysteine S-methyltransferase (MNXR949_i), EC 2.1.1.5
   homocysteine zwitterion + betaine <-> N,N-dimethylglycine zwitterion + L-methionine zwitterion  (intracellular)
   Genes: C663_0229 or C663_1125 or C663_1357 or C663_3813

26. L-Methionine:oxygen oxidoreductase (deaminating) (MNXR10201_i), EC 1.4.3.2
   H2O + dioxygen + L-methionine zwitterion <-> NH4(+) + hydrogen peroxide + 4-methylthio-2-oxobutanoate  (intracellular)
   Genes: C663_1399

27. 1,2-dihydroxy-5-(methylthio)pent-1-en-3-one:oxygen oxidoreductase (formate-forming) (MNXR57228_i), EC 1.13.11.54
   H(+) + 4-methylthio-2-oxobutanoate + formate <-> dioxygen + 1,2-dihydroxy-3-keto-5-methylthiopentene  (intracellular)
   Genes: C663_1403

28. 2-hydroxy-5-(methylthio)-3-oxopent-1-enyl phosphate phosphohydrolase (MNXR57244_i), EC 3.1.3.77, 3.1.3.87
   H2O + 5-(methylsulfanyl)-2,3-dioxopentyl phosphate(2-) <-> H(+) + 1,2-dihydroxy-3-keto-5-methylthiopentene + phosphate  (intracellular)
   Genes: C663_1401

29. 1,2-dihydroxy-5-(methylthio)pent-1-en-3-one:oxygen oxidoreductase (formate- and CO-forming) (MNXR60401_i), EC 1.13.11.53
   H(+) + dioxygen + 1,2-dihydroxy-3-keto-5-methylthiopentene <-> H(+) + 3-(methylthio)propionate + carbon monoxide(1+) + formate  (intracellular)
   Genes: C663_1403

30. L-Cystine L-Cysteine-lyase (deaminating) (MNXR1351_i), EC 4.4.1.1, 4.4.1.8
   H2O + L-cystine zwitterion <-> NH4(+) + pyruvate + 3-disulfanyl-L-alanine zwitterion  (intracellular)
   Genes: C663_2562 or C663_3004

31. L-Cysteine hydrogen-sulfide-lyase (deaminating; pyruvate-forming) (MNXR32753_i), EC 4.1.99.1, 4.4.1.1, 4.4.1.8
   H2O + L-cysteine zwitterion <-> H(+) + NH4(+) + pyruvate + hydrogen sulfide  (intracellular)
   Genes: C663_2562 or C663_3004

32. O3-acetyl-L-serine:hydrogen-sulfide 2-amino-2-carboxyethyltransferase (MNXR30965_i), EC 2.5.1.47, 2.5.1.49, 2.5.1.65, 4.2.99.8
   acetate + L-cysteine zwitterion <-> O-acetyl-L-serine zwitterion + hydrogen sulfide  (intracellular)
   Genes: C663_0074 or C663_2563 or C663_2844

33. acetyl-CoA:L-serine O-acetyltransferase (MNXR4808_i), EC 2.3.1.30
   CoA + O-acetyl-L-serine zwitterion <-> acetyl-CoA(4-) + L-serine  (intracellular)
   Genes: C663_0095

34. L-Serine hydro-lyase (MNXR4815_i), EC 4.3.1.17
   2-aminoacrylic acid + H2O <-> L-serine  (intracellular)
   Genes: C663_1629 or C663_1630

35. 2,3-diketo-5-methylthiopentyl-1-phosphate keto---enol-isomerase (MNXR8764_i), EC 3.1.3.77, 5.3.2.-, 5.3.2.5
   5-(methylsulfanyl)-2,3-dioxopentyl phosphate(2-) <-> 5-(methylsulfanyl)-2,3-dioxopentyl phosphate(2-)  (intracellular)
   Genes: C663_1400

Genes: C663_0372, C663_1721, C663_2691, C663_1720, C663_3084, C663_1399, C663_1401, C663_1403, C663_1400, C663_1396, C663_1397, C663_2564, C663_3655, C663_2746, C663_2562, C663_3004, C663_1357, C663_3813, C663_0229, C663_1125, C663_2903, C663_2916, C663_0074, C663_2563, C663_2844, C663_0095, C663_1629, C663_1630, C663_0981, C663_2110, C663_0295, C663_2063